Transport, extracellular in Streptococcus parauberis KRS 02083
Subsystem of AGORA2 Streptococcus parauberis KRS 02083, a genome-scale metabolic model of Streptococcus parauberis KRS 02083, version 2.01. It holds 144 reactions and 141 genes.

reaction | equation | compartment | EC | gene rule | PMID
12DGR180ti: 1,2 diacylglycerol transport (extracellular to cytoplasm, n-C18:0) | 1,2-Diacyl-sn-glycerol (dioctadecanoyl, n-C18:0) [extracellular space] → 1,2-Diacyl-sn-glycerol (dioctadecanoyl, n-C18:0) [cytosol] | several | - | - | -
2DMMQ8abc: 2-Demethylmenaquinone 8 uptake via ABC transporter | 2-Demethylmenaquinone 8 [extracellular space] + ATP [cytosol] + H2O [cytosol] → 2-Demethylmenaquinone 8 [cytosol] + ADP [cytosol] + H+ [cytosol] + phosphate [cytosol] | several | - | - | -
ACACt2: Acetoacetate Transport via Proton Symport | Acetoacetate [extracellular space] + H+ [extracellular space] ⇌ Acetoacetate [cytosol] + H+ [cytosol] | several | - | WP_003106455.1 or SPJ1_RS00905 | -
ACALDt: Acetaldehyde Reversible Transport | Acetaldehyde [extracellular space] ⇌ Acetaldehyde [cytosol] | several | - | - | -
ACGAMt2: N-acetylglucosamine transport via proton symport irreversible | N-acetyl-D-glucosamine [extracellular space] + H+ [extracellular space] → N-acetyl-D-glucosamine [cytosol] + H+ [cytosol] | several | - | - | -
ACGApts: N-Acetyl-D-glucosamine transport via PEP:Pyr PTS | N-acetyl-D-glucosamine [extracellular space] + Phosphoenolpyruvate [cytosol] → N-acetyl-D-glucosamine 6-phosphate(2-) [cytosol] + Pyruvate [cytosol] | several | 2.7.1.69 | unknown genes and SPJ1_RS04650 | -
ACTNdiff: R acetoin diffusion | (R)-Acetoin [extracellular space] ⇌ (R)-Acetoin [cytosol] | several | - | - | -
ACtr: acetate transporter | Acetate [extracellular space] ⇌ Acetate [cytosol] | several | - | - | -
ADOCBLabc: Adenosylcobalamin transport via ABC system | Adenosylcobalamin [extracellular space] + ATP [cytosol] + H2O [cytosol] → Adenosylcobalamin [cytosol] + ADP [cytosol] + H+ [cytosol] + phosphate [cytosol] | several | - | 1207545.3.313_58.peg | -
ALAASPabc: L-alanyl-L-aspartate transport via ABC system | L-alanyl-L-aspartate [extracellular space] + ATP [cytosol] + H2O [cytosol] → ADP [cytosol] + L-alanyl-L-aspartate [cytosol] + H+ [cytosol] + phosphate [cytosol] | several | - | (SPJ1_RS08885 or SPJ1_RS07520) or (SPJ1_RS08895 or SPJ1_RS07510) or (SPJ1_RS08890 or SPJ1_RS07515) or (SPJ1_RS01650 or SPJ1_RS08905 or SPJ1_RS07500) | -
ALAGLNabc: L-alanyl-L-glutamine transport via ABC system | L-alanyl-L-glutamine [extracellular space] + ATP [cytosol] + H2O [cytosol] → ADP [cytosol] + L-alanyl-L-glutamine [cytosol] + H+ [cytosol] + phosphate [cytosol] | several | - | (SPJ1_RS07520 or SPJ1_RS08885) or (SPJ1_RS08895 or SPJ1_RS07510) or (SPJ1_RS07515 or SPJ1_RS08890) or (SPJ1_RS08905 or SPJ1_RS01650 or SPJ1_RS07500) | -
ALAGLUabc: L-alanyl-L-glutamate transport via ABC system | L-alanyl-L-glutamate [extracellular space] + ATP [cytosol] + H2O [cytosol] → ADP [cytosol] + L-alanyl-L-glutamate [cytosol] + H+ [cytosol] + phosphate [cytosol] | several | - | (SPJ1_RS07520 or SPJ1_RS08885) or (SPJ1_RS08895 or SPJ1_RS07510) or (SPJ1_RS07515 or SPJ1_RS08890) or (SPJ1_RS07500 or SPJ1_RS08905 or SPJ1_RS01650) | -
ALAGLYabc: L-alanylglycine transport via ABC system | L-alanylglycine [extracellular space] + ATP [cytosol] + H2O [cytosol] → ADP [cytosol] + L-alanylglycine [cytosol] + H+ [cytosol] + phosphate [cytosol] | several | - | (SPJ1_RS07520 or SPJ1_RS08885) or (SPJ1_RS07510 or SPJ1_RS08895) or (SPJ1_RS08890 or SPJ1_RS07515) or (SPJ1_RS01650 or SPJ1_RS08905 or SPJ1_RS07500) | -
ALAHISabc: L-alanyl-L-histidine transport via ABC system | L-alanyl-L-histidine [extracellular space] + ATP [cytosol] + H2O [cytosol] → ADP [cytosol] + L-alanyl-L-histidine [cytosol] + H+ [cytosol] + phosphate [cytosol] | several | - | (SPJ1_RS08885 or SPJ1_RS07520) or (SPJ1_RS08895 or SPJ1_RS07510) or (SPJ1_RS08890 or SPJ1_RS07515) or (SPJ1_RS08905 or SPJ1_RS01650 or SPJ1_RS07500) | -
ALALEUabc: L-alanyl-L-leucine transport via ABC system | L-alanyl-L-leucine [extracellular space] + ATP [cytosol] + H2O [cytosol] → ADP [cytosol] + L-alanyl-L-leucine [cytosol] + H+ [cytosol] + phosphate [cytosol] | several | - | (SPJ1_RS07520 or SPJ1_RS08885) or (SPJ1_RS08895 or SPJ1_RS07510) or (SPJ1_RS07515 or SPJ1_RS08890) or (SPJ1_RS01650 or SPJ1_RS08905 or SPJ1_RS07500) | -
ALATHRabc: L-alanyl-L-threonine transport via ABC system | L-alanyl-L-threonine [extracellular space] + ATP [cytosol] + H2O [cytosol] → ADP [cytosol] + L-alanyl-L-threonine [cytosol] + H+ [cytosol] + phosphate [cytosol] | several | - | (SPJ1_RS07520 or SPJ1_RS08885) or (SPJ1_RS08895 or SPJ1_RS07510) or (SPJ1_RS07515 or SPJ1_RS08890) or (SPJ1_RS07500 or SPJ1_RS01650 or SPJ1_RS08905) | -
ARBTpts: arbutin transport via PEP:Pyr PTS | Arbutin [extracellular space] + Phosphoenolpyruvate [cytosol] → Arbutin 6-phosphate [cytosol] + Pyruvate [cytosol] | several | - | SPJ1_RS03225 and SPJ1_RS03225 and SPJ1_RS04650 and SPJ1_RS03225 and unknown gene | -
ARBabc: L-arabinose transport via ABC system | L-arabinose [extracellular space] + ATP [cytosol] + H2O [cytosol] → ADP [cytosol] + L-arabinose [cytosol] + H+ [cytosol] + phosphate [cytosol] | several | 3.6.3.17 | SPJ1_RS08405 or SPJ1_RS08780 | -
ARGt2: L arginine transport in via proton symport | L-arginine [extracellular space] + H+ [extracellular space] → L-arginine [cytosol] + H+ [cytosol] | several | - | - | -
r1667: Y+Lat2 Utilized Transport | L-arginine [extracellular space] + Ornithine [cytosol] ⇌ L-arginine [cytosol] + Ornithine [extracellular space] | several | - | 1207545.3.837.peg | -
ARSENBabc: arsenobetaine transport in via ABC system | Arsenobetaine [extracellular space] + ATP [cytosol] + H2O [cytosol] → ADP [cytosol] + Arsenobetaine [cytosol] + H+ [cytosol] + phosphate [cytosol] | several | - | SPJ1_RS07070 and SPJ1_RS07070 and SPJ1_RS07065 | -
BTNabc: Biotin transport via ABC system | ATP [cytosol] + Biotin [extracellular space] + H2O [cytosol] → ADP [cytosol] + Biotin [cytosol] + H+ [cytosol] + phosphate [cytosol] | several | - | 1207545.3.1441_16.peg | -
BUTt2r: Butyrate Transport via Proton Symport, Reversible | Butyrate [extracellular space] + H+ [extracellular space] ⇌ Butyrate [cytosol] + H+ [cytosol] | several | - | WP_003106455.1 or SPJ1_RS00905 | -
CAt4i: Calcium transport via proton antiport, irreversible | calcium(2+) [extracellular space] + H+ [cytosol] → calcium(2+) [cytosol] + H+ [extracellular space] | several | - | - | -
CD2abc1: cadmium transport out via ABC system | ATP [cytosol] + Cadmium [cytosol] + H2O [cytosol] → ADP [cytosol] + Cadmium [extracellular space] + H+ [cytosol] + phosphate [cytosol] | several | 3.6.3.3, 3.6.3.46 | SPJ1_RS03805 or SPJ1_RS08570 or SPJ1_RS04410 or SPJ1_RS00035 or WP_003109030.1 or WP_003107540.1 | -
CD2t6r: cadmium transport out via antiport, reversible | Cadmium [cytosol] + H+ [extracellular space] + potassium [extracellular space] ⇌ Cadmium [extracellular space] + H+ [cytosol] + potassium [cytosol] | several | - | SPJ1_RS04990 | -
Kt1r: potassium transport via uniport reversible (facilitated diffusion) | potassium [extracellular space] ⇌ potassium [cytosol] | several | - | - | -
Kt3: potassium proton antiporter irreversible | H+ [extracellular space] + potassium [cytosol] → H+ [cytosol] + potassium [extracellular space] | several | - | SPJ1_RS02720 or SPJ1_RS02725 | -
ZN2t4: Zinc transport out via antiport | H+ [extracellular space] + potassium [extracellular space] + Zinc [cytosol] ⇌ H+ [cytosol] + potassium [cytosol] + Zinc [extracellular space] | several | - | SPJ1_RS04990 | -
ZNabc: zinc transport via ABC system | ATP [cytosol] + H2O [cytosol] + Zinc [extracellular space] → ADP [cytosol] + H+ [cytosol] + phosphate [cytosol] + Zinc [cytosol] | several | 3.6.3.5 | unknown gene and SPJ1_RS09490 and SPJ1_RS09495 | -
CELBpts: cellobiose transport via PEPPyr PTS | cellobiose [extracellular space] + Phosphoenolpyruvate [cytosol] → 6-Phospho-beta-D-glucosyl-(1,4)-D-glucose [cytosol] + Pyruvate [cytosol] | several | - | (SPJ1_RS01925 and (SPJ1_RS07975 or SPJ1_RS02910 or SPJ1_RS09665 or SPJ1_RS01915 or SPJ1_RS09670)) or (SPJ1_RS02905 or SPJ1_RS01935) | -
CGLYabc: L-cysteinylglycine transport via ABC system | ATP [cytosol] + L-cysteinylglycine [extracellular space] + H2O [cytosol] → ADP [cytosol] + L-cysteinylglycine [cytosol] + H+ [cytosol] + phosphate [cytosol] | several | - | (SPJ1_RS07520 or SPJ1_RS08885) or (SPJ1_RS08895 or SPJ1_RS07510) or (SPJ1_RS08890 or SPJ1_RS07515) or (SPJ1_RS08905 or SPJ1_RS01650 or SPJ1_RS07500) | -
CITt2: citrate transport in via proton symport | Citrate [extracellular space] + H+ [extracellular space] → Citrate [cytosol] + H+ [cytosol] | several | - | WP_003103413.1 | -
CO2t: CO2 Transporter via Diffusion | CO2 [extracellular space] ⇌ CO2 [cytosol] | several | - | - | -
COBALTt5: cobalt transport in/out via permease (no H+) | Co2+ [cytosol] ⇌ Co2+ [extracellular space] | several | - | SPJ1_RS04090 or SPJ1_RS07915 or SPJ1_RS04860 | -
CTBTabc: Crotono-betaine ABC transport | ATP [cytosol] + crotonobetaine [extracellular space] + H2O [cytosol] → ADP [cytosol] + crotonobetaine [cytosol] + H+ [cytosol] + phosphate [cytosol] | several | - | SPJ1_RS07070 and SPJ1_RS07065 and SPJ1_RS07070 | -
CYSabc: L-cysteine transport via ABC system | ATP [cytosol] + L-cysteine [extracellular space] + H2O [cytosol] → ADP [cytosol] + L-cysteine [cytosol] + H+ [cytosol] + phosphate [cytosol] | several | 3.6.3.21 | 1207545.3.558_19.peg or 1207545.3.802_19.peg or 1207545.3.803_20.peg | -
DDGLCNt2r: 2-dehydro-3-deoxy-D-gluconate transport via proton symport, reversible | 2-Dehydro-3-deoxy-D-gluconate [extracellular space] + H+ [extracellular space] ⇌ 2-Dehydro-3-deoxy-D-gluconate [cytosol] + H+ [cytosol] | several | - | SPJ1_RS07585 | -
DFDCYTDabc: Gemcitabine (2,2-difluorodeoxycytidine) Purine nucleoside ABC transporter | ATP [cytosol] + Gemcitabine [extracellular space] + H2O [cytosol] → ADP [cytosol] + Gemcitabine [cytosol] + H+ [cytosol] + phosphate [cytosol] | several | - | 1207545.3.1249_25.peg | -
DFDURIte: 2,2-Difluorodeoxyuridine export | 2,2-Difluorodeoxyuridine [cytosol] → 2,2-Difluorodeoxyuridine [extracellular space] | several | - | 1207545.3.1249_25.peg | -
DRIBabc: Deoxyribose transport via ABC system | ATP [cytosol] + 2-deoxy-D-ribose [extracellular space] + H2O [cytosol] → ADP [cytosol] + 2-deoxy-D-ribose [cytosol] + H+ [cytosol] + phosphate [cytosol] | several | - | (SPJ1_RS07350 or SPJ1_RS04185) and SPJ1_RS04190 and SPJ1_RS04180 and SPJ1_RS04175 | -
D_LACt2: D-Lactate Transport via Proton Symport | H+ [extracellular space] + D-lactate [extracellular space] ⇌ H+ [cytosol] + D-lactate [cytosol] | several | - | - | -
ETOHt2r: ethanol reversible transport via proton symport | Ethanol [extracellular space] + H+ [extracellular space] ⇌ Ethanol [cytosol] + H+ [cytosol] | several | - | - | -
FE2abc: iron (II) transport via ABC system | ATP [cytosol] + Fe2+ [extracellular space] + H2O [cytosol] → ADP [cytosol] + Fe2+ [cytosol] + H+ [cytosol] + phosphate [cytosol] | several | - | WP_003108179.1 or SPJ1_RS04345 | -
FE3abc: iron (III) transport via ABC system | ATP [cytosol] + Fe3+ [extracellular space] + H2O [cytosol] → ADP [cytosol] + Fe3+ [cytosol] + H+ [cytosol] + phosphate [cytosol] | several | 3.6.3.30 | - | -
FORt: formate transport via diffusion | Formate [extracellular space] ⇌ Formate [cytosol] | several | - | - | -
FRUpts: D-fructose transport via PEP:Pyr PTS | D-Fructose [extracellular space] + Phosphoenolpyruvate [cytosol] → D-Fructose 1-phosphate [cytosol] + Pyruvate [cytosol] | several | - | unknown gene and (SPJ1_RS10835 or SPJ1_RS00325) and (SPJ1_RS00325 or SPJ1_RS10835) and (SPJ1_RS00325 or SPJ1_RS10835) and SPJ1_RS04650 | -
GALTpts: Galactitol transport via PEP:Pyr PTS | galactitol [extracellular space] + Phosphoenolpyruvate [cytosol] → Galactitol 1-phosphate [cytosol] + Pyruvate [cytosol] | several | - | unknown genes and SPJ1_RS04650 | -
GALabc: D-galactose transport via ABC system | ATP [cytosol] + D-Galactose [extracellular space] + H2O [cytosol] → ADP [cytosol] + D-Galactose [cytosol] + H+ [cytosol] + phosphate [cytosol] | several | 3.6.3.17 | - | -
GALt1r: Galactose Transport (Uniport) | D-Galactose [extracellular space] ⇌ D-Galactose [cytosol] | several | - | - | -
GAMpts: D-glucosamine transport via PEP:Pyr PTS | D-Glucosamine [extracellular space] + Phosphoenolpyruvate [cytosol] → D-Glucosamine 6-phosphate [cytosol] + Pyruvate [cytosol] | several | - | unknown gene and SPJ1_RS04650 | -
GBBTNabc: gbbtn[c] ABC transport | ATP [cytosol] + gamma-butyrobetaine [extracellular space] + H2O [cytosol] → ADP [cytosol] + gamma-butyrobetaine [cytosol] + H+ [cytosol] + phosphate [cytosol] | several | - | SPJ1_RS07065 and SPJ1_RS07070 and SPJ1_RS07070 | -
GLCabc: D-glucose transport via ABC system | ATP [cytosol] + D-glucose [extracellular space] + H2O [cytosol] → ADP [cytosol] + D-glucose [cytosol] + H+ [cytosol] + phosphate [cytosol] | several | 3.6.3.17 | SPJ1_RS08405 or SPJ1_RS08780 | -
GLCpts: D-glucose transport via PEP:Pyr PTS | D-glucose [extracellular space] + Phosphoenolpyruvate [cytosol] → D-Glucose 6-phosphate [cytosol] + Pyruvate [cytosol] | several | - | (unknown gene and SPJ1_RS04650 and unknown genes or (SPJ1_RS08450 and SPJ1_RS08450) | -
GLYASNabc: Glycyl-L-asparagine transport via ABC system | ATP [cytosol] + Glycyl-L-asparagine [extracellular space] + H2O [cytosol] → ADP [cytosol] + Glycyl-L-asparagine [cytosol] + H+ [cytosol] + phosphate [cytosol] | several | - | (SPJ1_RS07520 or SPJ1_RS08885) or (SPJ1_RS08895 or SPJ1_RS07510) or (SPJ1_RS07515 or SPJ1_RS08890) or (SPJ1_RS01650 or SPJ1_RS08905 or SPJ1_RS07500) | -
GLYASPabc: Glycyl-L-aspartate transport via ABC system | ATP [cytosol] + Glycyl-L-aspartate [extracellular space] + H2O [cytosol] → ADP [cytosol] + Glycyl-L-aspartate [cytosol] + H+ [cytosol] + phosphate [cytosol] | several | - | (SPJ1_RS07520 or SPJ1_RS08885) or (SPJ1_RS07510 or SPJ1_RS08895) or (SPJ1_RS08890 or SPJ1_RS07515) or (SPJ1_RS07500 or SPJ1_RS01650 or SPJ1_RS08905) | -
GLYBabc: Glycine betaine transport via ABC system | ATP [cytosol] + glycine betaine [extracellular space] + H2O [cytosol] → ADP [cytosol] + glycine betaine [cytosol] + H+ [cytosol] + phosphate [cytosol] | several | - | (SPJ1_RS07070 and SPJ1_RS07070 and SPJ1_RS07065) or SPJ1_RS03070 or SPJ1_RS03065 or SPJ1_RS07065 | -
GLYC3Pabc: sn-Glycerol 3-phosphate transport via ABC system | ATP [cytosol] + Glycerol 3-phosphate [extracellular space] + H2O [cytosol] → ADP [cytosol] + Glycerol 3-phosphate [cytosol] + H+ [cytosol] + phosphate [cytosol] | several | 3.6.3.20 | SPJ1_RS08795 | -
GLYCYSabc: Gly-Cys ABC transporter | ATP [cytosol] + Gly-Cys [extracellular space] + H2O [cytosol] → ADP [cytosol] + Gly-Cys [cytosol] + H+ [cytosol] + phosphate [cytosol] | several | - | (SPJ1_RS07520 or SPJ1_RS08885) or (SPJ1_RS07510 or SPJ1_RS08895) or (SPJ1_RS08890 or SPJ1_RS07515) or (SPJ1_RS07500 or SPJ1_RS08905 or SPJ1_RS01650) | -
GLYCt: Glycerol Transport via Channel | Glycerol [cytosol] ⇌ Glycerol [extracellular space] | several | - | WP_003108105.1 or SPJ1_RS01845 or SPJ1_RS03880 | -
GLYGLNabc: Glycyl-L-glutamine transport via ABC system | ATP [cytosol] + Glycyl-L-glutamine [extracellular space] + H2O [cytosol] → ADP [cytosol] + Glycyl-L-glutamine [cytosol] + H+ [cytosol] + phosphate [cytosol] | several | - | (SPJ1_RS08885 or SPJ1_RS07520) or (SPJ1_RS08895 or SPJ1_RS07510) or (SPJ1_RS08890 or SPJ1_RS07515) or (SPJ1_RS07500 or SPJ1_RS01650 or SPJ1_RS08905) | -
GLYGLUabc: Glycyl-L-glutamate transport via ABC system | ATP [cytosol] + Glycyl-L-glutamate [extracellular space] + H2O [cytosol] → ADP [cytosol] + Glycyl-L-glutamate [cytosol] + H+ [cytosol] + phosphate [cytosol] | several | - | (SPJ1_RS08885 or SPJ1_RS07520) or (SPJ1_RS08895 or SPJ1_RS07510) or (SPJ1_RS07515 or SPJ1_RS08890) or (SPJ1_RS07500 or SPJ1_RS01650 or SPJ1_RS08905) | -
GLYLEUPEPT1tc: Transport of Glycylleucine by the Apical Pept1 Amino Acid Transporters | Glycylleucine [extracellular space] + H+ [extracellular space] → Glycylleucine [cytosol] + H+ [cytosol] | several | - | (SPJ1_RS08885 or SPJ1_RS07520) or (SPJ1_RS08895 or SPJ1_RS07510) or (SPJ1_RS08890 or SPJ1_RS07515) or (SPJ1_RS08905 or SPJ1_RS01650 or SPJ1_RS07500) | -
GLYMETabc: Glycyl-L-methionine transport via ABC system | ATP [cytosol] + Glycyl-L-methionine [extracellular space] + H2O [cytosol] → ADP [cytosol] + Glycyl-L-methionine [cytosol] + H+ [cytosol] + phosphate [cytosol] | several | - | (SPJ1_RS07520 or SPJ1_RS08885) or (SPJ1_RS07510 or SPJ1_RS08895) or (SPJ1_RS07515 or SPJ1_RS08890) or (SPJ1_RS08905 or SPJ1_RS01650 or SPJ1_RS07500) | -
GLYPHEabc: Glycyl-L-phenylalanine transport via ABC system | ATP [cytosol] + Glycylphenylalanine [extracellular space] + H2O [cytosol] → ADP [cytosol] + Glycylphenylalanine [cytosol] + H+ [cytosol] + phosphate [cytosol] | several | - | (SPJ1_RS07520 or SPJ1_RS08885) or (SPJ1_RS07510 or SPJ1_RS08895) or (SPJ1_RS07515 or SPJ1_RS08890) or (SPJ1_RS07500 or SPJ1_RS08905 or SPJ1_RS01650) | -
GLYPROabc: Glycyl-L-proline transport via ABC system | ATP [cytosol] + Glycylproline [extracellular space] + H2O [cytosol] → ADP [cytosol] + Glycylproline [cytosol] + H+ [cytosol] + phosphate [cytosol] | several | - | (SPJ1_RS07520 or SPJ1_RS08885) or (SPJ1_RS07510 or SPJ1_RS08895) or (SPJ1_RS08890 or SPJ1_RS07515) or (SPJ1_RS08905 or SPJ1_RS01650 or SPJ1_RS07500) | -
GLYTYRabc: Glycyl-L-tyrosine transport via ABC system | ATP [cytosol] + Glycyl-L-tyrosine [extracellular space] + H2O [cytosol] → ADP [cytosol] + Glycyl-L-tyrosine [cytosol] + H+ [cytosol] + phosphate [cytosol] | several | - | (SPJ1_RS07520 or SPJ1_RS08885) or (SPJ1_RS08895 or SPJ1_RS07510) or (SPJ1_RS07515 or SPJ1_RS08890) or (SPJ1_RS08905 or SPJ1_RS01650 or SPJ1_RS07500) | -
H2Ot: H2O Transport via Diffusion | H2O [extracellular space] ⇌ H2O [cytosol] | several | - | - | -
HEMEti: Heme transport via ABC system | ATP [cytosol] + H2O [cytosol] + Protoheme [extracellular space] → ADP [cytosol] + H+ [cytosol] + Protoheme [cytosol] + phosphate [cytosol] | several | 3.6.3.41 | - | -
HG2abc: Mercury (Hg+2) ABC transporter | ATP [cytosol] + H2O [cytosol] + Hg2+ [cytosol] → ADP [cytosol] + H+ [cytosol] + Hg2+ [extracellular space] + phosphate [cytosol] | several | - | WP_003107540.1 or SPJ1_RS00035 or WP_003109030.1 or SPJ1_RS04410 or SPJ1_RS03805 or SPJ1_RS08570 | -
HISCAT1: Transport of L-Histidine by Y+ Transporter | L-histidine [cytosol] ⇌ L-histidine [extracellular space] | several | - | 1207545.3.807_16.peg | -
HMPyrABC: Hydroxymethylpyrimidine transport via ABC | 4-Amino-5-hydroxymethyl-2-methylpyrimidine [extracellular space] + ATP [cytosol] + H2O [cytosol] → 4-Amino-5-hydroxymethyl-2-methylpyrimidine [cytosol] + ADP [cytosol] + H+ [cytosol] + phosphate [cytosol] | several | - | 1207545.3.927_26.peg | -
ILEabc: L-isoleucine transport via ABC system | ATP [cytosol] + H2O [cytosol] + L-isoleucine [extracellular space] → ADP [cytosol] + H+ [cytosol] + L-isoleucine [cytosol] + phosphate [cytosol] | several | - | 1207545.3.471.peg or 1207545.3.472_25.peg or 1207545.3.473_26.peg or 1207545.3.474_23.peg or 1207545.3.475_22.peg | -
ILEt2r: L-isoleucine reversible transport via proton symport | H+ [extracellular space] + L-isoleucine [extracellular space] ⇌ H+ [cytosol] + L-isoleucine [cytosol] | several | - | SPJ1_RS02190 | -
ILEt4: Transport of L-Isoleucine  via Sodium Symport | L-isoleucine [extracellular space] + Sodium [extracellular space] → L-isoleucine [cytosol] + Sodium [cytosol] | several | - | 1207545.3.446_27.peg | -
LACTLt: Lactulose transport via proton symport | H+ [extracellular space] + Lactulose [extracellular space] ⇌ H+ [cytosol] + Lactulose [cytosol] | several | - | - | -
LACpts: Lactose transport via PEP:Pyr PTS | Lactose [extracellular space] + Phosphoenolpyruvate [cytosol] → Lactose 6-phosphate [cytosol] + Pyruvate [cytosol] | several | 2.8.3.1 | SPJ1_RS10790 or SPJ1_RS10795 or SPJ1_RS10790 | -
LEUabc: L-leucine transport via ABC system | ATP [cytosol] + H2O [cytosol] + L-leucine [extracellular space] → ADP [cytosol] + H+ [cytosol] + L-leucine [cytosol] + phosphate [cytosol] | several | - | 1207545.3.471.peg or 1207545.3.472_25.peg or 1207545.3.473_26.peg or 1207545.3.474_23.peg or 1207545.3.475_22.peg | -
LEUt2r: L-leucine reversible transport via proton symport | H+ [extracellular space] + L-leucine [extracellular space] ⇌ H+ [cytosol] + L-leucine [cytosol] | several | - | SPJ1_RS02190 | -
LEUt4: Transport of L-Leucine via Sodium Symport | L-leucine [extracellular space] + Sodium [extracellular space] → L-leucine [cytosol] + Sodium [cytosol] | several | - | 1207545.3.446_27.peg | -
L_LACt2r: L-Lactate Reversible Transport via Proton Symport | H+ [extracellular space] + L-lactate [extracellular space] ⇌ H+ [cytosol] + L-lactate [cytosol] | several | - | - | -
MALTHXabc: maltohexaose transport via ABC system | ATP [cytosol] + H2O [cytosol] + Maltohexaose [extracellular space] → ADP [cytosol] + H+ [cytosol] + Maltohexaose [cytosol] + phosphate [cytosol] | several | - | SPJ1_RS04945 or SPJ1_RS04940 or SPJ1_RS04950 | -
MALTTRabc: Maltotriose transport via ABC system | ATP [cytosol] + H2O [cytosol] + maltotriose [extracellular space] → ADP [cytosol] + H+ [cytosol] + maltotriose [cytosol] + phosphate [cytosol] | several | 3.6.3 | SPJ1_RS04945 and unknown gene and SPJ1_RS04940 and SPJ1_RS04950 | -
MALTabc: maltose transport via ABC system | ATP [cytosol] + H2O [cytosol] + Maltose [extracellular space] → ADP [cytosol] + H+ [cytosol] + Maltose [cytosol] + phosphate [cytosol] | several | 3.6.3.19 | (SPJ1_RS08405 or SPJ1_RS08780) or (SPJ1_RS04945 and SPJ1_RS04940 and SPJ1_RS04950) | -
MALTpts: maltose transport via PEP:Pyr PTS | Maltose [extracellular space] + Phosphoenolpyruvate [cytosol] → Maltose 6-phosphate [cytosol] + Pyruvate [cytosol] | several | - | unknown gene and SPJ1_RS08450 and SPJ1_RS04650 and SPJ1_RS08450 | -
MANabc: mannose transport via ABC transporter | ATP [cytosol] + H2O [cytosol] + D-Mannose [extracellular space] → ADP [cytosol] + H+ [cytosol] + D-Mannose [cytosol] + phosphate [cytosol] | several | - | - | -
MANpts: D-mannose transport via PEP:Pyr PTS | D-Mannose [extracellular space] + Phosphoenolpyruvate [cytosol] → D-Mannose 6-phosphate [cytosol] + Pyruvate [cytosol] | several | - | SPJ1_RS03695 or ((SPJ1_RS07380 or SPJ1_RS03705) and unknown gene and (SPJ1_RS03700 or SPJ1_RS07380) and (SPJ1_RS03705 or SPJ1_RS07380) and SPJ1_RS04650) | -
METALAabc: L-methionyl-L-alanine transport via ABC system | ATP [cytosol] + H2O [cytosol] + L-methionyl-L-alanine [extracellular space] → ADP [cytosol] + H+ [cytosol] + L-methionyl-L-alanine [cytosol] + phosphate [cytosol] | several | - | (SPJ1_RS07520 or SPJ1_RS08885) or (SPJ1_RS08895 or SPJ1_RS07510) or (SPJ1_RS07515 or SPJ1_RS08890) or (SPJ1_RS01650 or SPJ1_RS08905 or SPJ1_RS07500) | -
METDabc: D-methionine transport via ABC system | ATP [cytosol] + H2O [cytosol] + D-Methionine [extracellular space] → ADP [cytosol] + H+ [cytosol] + D-Methionine [cytosol] + phosphate [cytosol] | several | - | SPJ1_RS02730 and unknown gene and (SPJ1_RS02745 or WP_003106198.1) | -
METSOX1abc: L-methionine S-oxide transport via ABC system | ATP [cytosol] + H2O [cytosol] + L-Methionine Sulfoxide [extracellular space] → ADP [cytosol] + H+ [cytosol] + L-Methionine Sulfoxide [cytosol] + phosphate [cytosol] | several | - | unknown gene and (WP_003106198.1 or SPJ1_RS02745) and SPJ1_RS02730 | -
METSOX2abc: L-methionine R-oxide transport via ABC system | ATP [cytosol] + H2O [cytosol] + L-methionine-R-sulfoxide [extracellular space] → ADP [cytosol] + H+ [cytosol] + L-methionine-R-sulfoxide [cytosol] + phosphate [cytosol] | several | - | (WP_003106198.1 or SPJ1_RS02745) and unknown gene and SPJ1_RS02730 | -
METabc: L-methionine transport via ABC system | ATP [cytosol] + H2O [cytosol] + L-methionine [extracellular space] → ADP [cytosol] + H+ [cytosol] + L-methionine [cytosol] + phosphate [cytosol] | several | - | 1207545.3.1318_23.peg or 1207545.3.1644_26.peg or 1207545.3.1645_27.peg or 1207545.3.1646_28.peg or 1207545.3.1793_23.peg or 1207545.3.1864_23.peg or 1207545.3.554_24.peg or 1207545.3.555_23.peg or 1207545.3.557_25.peg or 1207545.3.793_23.peg | -
MK7te: Menaquinone secretion (menaquinone 7) | Menaquinone 7 [extracellular space] → Menaquinone 7 [cytosol] | several | - | - | -
MNLpts: mannitol transport via PEP:Pyr PTS | D-Mannitol [extracellular space] + Phosphoenolpyruvate [cytosol] → D-Mannitol 1-phosphate [cytosol] + Pyruvate [cytosol] | several | - | unknown gene and SPJ1_RS05920 and SPJ1_RS05930 and SPJ1_RS05920 and SPJ1_RS04650 | -
MNabc: manganese transport via ABC system | ATP [cytosol] + H2O [cytosol] + Mn2+ [extracellular space] → ADP [cytosol] + H+ [cytosol] + Mn2+ [cytosol] + phosphate [cytosol] | several | 3.6.3.35 | SPJ1_RS02130 and SPJ1_RS02140 and unknown gene and SPJ1_RS02135 | -
MNt2: manganese transport in via proton symport | H+ [extracellular space] + Mn2+ [extracellular space] → H+ [cytosol] + Mn2+ [cytosol] | several | - | SPJ1_RS06900 | -
NACabc: Nicotinic acid transport in via ABC transporter | ATP [cytosol] + H2O [cytosol] + Nicotinate [extracellular space] → ADP [cytosol] + H+ [cytosol] + Nicotinate [cytosol] + phosphate [cytosol] | several | - | 1207545.3.898.peg | -
NAt3_1: Sodium Proton Antiporter (H:Na Is 1:1) | H+ [extracellular space] + Sodium [cytosol] ⇌ H+ [cytosol] + Sodium [extracellular space] | several | - | (WP_003108501.1 or SPJ1_RS06925 or WP_003107987.1 or SPJ1_RS02890) or ((SPJ1_RS02890 or WP_003107987.1 or WP_003108501.1 or SPJ1_RS06925) and unknown gene) | -
NH4tb: Transport of Ammonium ion | Ammonium [extracellular space] ⇌ Ammonium [cytosol] | several | 3.2.1.18 | - | -
NMNP: NMN permease | NMN [extracellular space] → NMN [cytosol] | several | - | 1207545.3.992_8.peg | -
O2t5i: O2 transport in via diffusion | O2 [extracellular space] → O2 [cytosol] | several | - | - | -
PBt: Lead (Pb+2) ABC transporter | ATP [cytosol] + H2O [cytosol] + Lead [cytosol] → ADP [cytosol] + H+ [cytosol] + Lead [extracellular space] + phosphate [cytosol] | several | - | SPJ1_RS04410 or SPJ1_RS08570 or SPJ1_RS03805 or WP_003107540.1 or SPJ1_RS00035 or WP_003109030.1 | -
PHEt2r: L-phenylalanine reversible transport via proton symport | H+ [extracellular space] + L-phenylalanine [extracellular space] ⇌ H+ [cytosol] + L-phenylalanine [cytosol] | several | - | - | -
PIabc: phosphate transport via ABC system | ATP [cytosol] + H2O [cytosol] + phosphate [extracellular space] → ADP [cytosol] + H+ [cytosol] + 2 phosphate [cytosol] | several | 3.6.3.27 | (SPJ1_RS06090 or SPJ1_RS06085 or SPJ1_RS01720) and (SPJ1_RS01725 or SPJ1_RS06080) and (SPJ1_RS06075 or SPJ1_RS01730) and (SPJ1_RS01735 or SPJ1_RS06070) | -
PNTOabc: Pantothenate transport via ECF transporter | ATP [cytosol] + H2O [cytosol] + (R)-Pantothenate [extracellular space] → ADP [cytosol] + H+ [cytosol] + phosphate [cytosol] + (R)-Pantothenate [cytosol] | several | - | 1207545.3.1251.peg | -
PNTOt2: Pantothenate reversible transport via proton symport | H+ [extracellular space] + (R)-Pantothenate [extracellular space] ⇌ H+ [cytosol] + (R)-Pantothenate [cytosol] | several | - | - | -
PROabc: L-proline transport via ABC system | ATP [cytosol] + H2O [cytosol] + L-proline [extracellular space] → ADP [cytosol] + H+ [cytosol] + phosphate [cytosol] + L-proline [cytosol] | several | - | SPJ1_RS03070 or SPJ1_RS03065 | -
PTRCabc: Putrescine-ABC transport | ATP [cytosol] + H2O [cytosol] + Putrescine [extracellular space] → ADP [cytosol] + H+ [cytosol] + phosphate [cytosol] + Putrescine [cytosol] | several | 3.6.3.31 | unknown gene and SPJ1_RS03270 and unknown genes and SPJ1_RS03260 and SPJ1_RS03265 and SPJ1_RS03275 | -
PYDXNabc: Pyridoxine transport via ECF transporter | ATP [cytosol] + H2O [cytosol] + Pyridoxine [extracellular space] → ADP [cytosol] + H+ [cytosol] + phosphate [cytosol] + Pyridoxine [cytosol] | several | - | 1207545.3.1856_18.peg | -
Q8abc: Ubiquinone-8 uptake via ABC transporter | ATP [cytosol] + H2O [cytosol] + Ubiquinone-8 [extracellular space] → ADP [cytosol] + H+ [cytosol] + phosphate [cytosol] + Ubiquinone-8 [cytosol] | several | - | - | -
RIBFLVt2r: riboflavin transport in via proton symport reversible | H+ [extracellular space] + Riboflavin [extracellular space] ⇌ H+ [cytosol] + Riboflavin [cytosol] | several | - | SPJ1_RS02550 | -
RIBFLVt3: Riboflavin Transport (ATP Dependent) | ATP [cytosol] + H2O [cytosol] + Riboflavin [extracellular space] → ADP [cytosol] + H+ [cytosol] + phosphate [cytosol] + Riboflavin [cytosol] | several | - | 1207545.3.517.peg | -
SALCpts: salicin transport via PEP:Pyr PTS | Phosphoenolpyruvate [cytosol] + Salicin [extracellular space] → Pyruvate [cytosol] + Salicin 6-phosphate [cytosol] | several | - | SPJ1_RS03225 and SPJ1_RS03225 and SPJ1_RS04650 and SPJ1_RS03225 and unknown gene | -
SBTpts: D sorbitol transport via PEPPyr PTS | Phosphoenolpyruvate [cytosol] + D-glucitol [extracellular space] → Pyruvate [cytosol] + D-Sorbitol 6-phosphate [cytosol] | several | - | SPJ1_RS04650 and SPJ1_RS07145 and unknown gene and SPJ1_RS07155 and SPJ1_RS07150 | -
SHEMEabc: Siroheme transport via ABC system | ATP [cytosol] + H2O [cytosol] + Siroheme [extracellular space] → ADP [cytosol] + H+ [cytosol] + phosphate [cytosol] + Siroheme [cytosol] | several | - | - | -
SO4t2: sulfate transport in via proton symport | H+ [extracellular space] + sulfate [extracellular space] ⇌ H+ [cytosol] + sulfate [cytosol] | several | - | - | -
SPMDabc: spermidine transport via ABC system | ATP [cytosol] + H2O [cytosol] + Spermidine [extracellular space] → ADP [cytosol] + H+ [cytosol] + phosphate [cytosol] + Spermidine [cytosol] | several | 3.6.3.31 | SPJ1_RS03265 and SPJ1_RS03275 and SPJ1_RS03270 and unknown genes and SPJ1_RS03260 and unknown gene | -
SUCCt2r: succinate transport via proton symport | H+ [extracellular space] + Succinate [extracellular space] ⇌ H+ [cytosol] + Succinate [cytosol] | several | - | - | -
SUCpts: sucrose transport via PEP:Pyr PTS | Phosphoenolpyruvate [cytosol] + Sucrose [extracellular space] → Pyruvate [cytosol] + Sucrose 6-phosphate [cytosol] | several | 2.7.1.69 | unknown gene and SPJ1_RS07960 and SPJ1_RS04650 and SPJ1_RS07960 | -
THMabc: thiamine transport via ABC system | ATP [cytosol] + H2O [cytosol] + Thiamin [extracellular space] → ADP [cytosol] + H+ [cytosol] + phosphate [cytosol] + Thiamin [cytosol] | several | - | 1207545.3.315.peg | -
TREpts: trehalose transport via PEP:Pyr PTS | Phosphoenolpyruvate [cytosol] + Trehalose [extracellular space] → Pyruvate [cytosol] + alpha,alpha-Trehalose 6-phosphate [cytosol] | several | 2.7.1.69 | SPJ1_RS04650 and SPJ1_RS10360 and SPJ1_RS10360 and unknown gene | -
TRPt2r: L-tryptophan reversible transport via proton symport | H+ [extracellular space] + L-tryptophan [extracellular space] ⇌ H+ [cytosol] + L-tryptophan [cytosol] | several | - | - | -
TYRt2r: L-tyrosine reversible transport via proton symport | H+ [extracellular space] + L-tyrosine [extracellular space] ⇌ H+ [cytosol] + L-tyrosine [cytosol] | several | - | - | -
URAt2: uracil transport in via proton symport | H+ [extracellular space] + uracil [extracellular space] → H+ [cytosol] + uracil [cytosol] | several | - | SPJ1_RS00435 | -
VALabc: L-valine transport via ABC system | ATP [cytosol] + H2O [cytosol] + L-valine [extracellular space] → ADP [cytosol] + H+ [cytosol] + phosphate [cytosol] + L-valine [cytosol] | several | - | 1207545.3.471.peg or 1207545.3.472_25.peg or 1207545.3.473_26.peg or 1207545.3.474_23.peg or 1207545.3.475_22.peg | -
VALt2r: L-valine reversible transport via proton symport | H+ [extracellular space] + L-valine [extracellular space] ⇌ H+ [cytosol] + L-valine [cytosol] | several | - | SPJ1_RS02190 | -
VALt4: L-Valine Transport in via Sodium Symport | Sodium [extracellular space] + L-valine [extracellular space] → Sodium [cytosol] + L-valine [cytosol] | several | - | 1207545.3.446_27.peg | -
XANt2: xanthine transport in via proton symport | H+ [extracellular space] + Xanthine [extracellular space] → H+ [cytosol] + Xanthine [cytosol] | several | - | 1207545.3.615.peg | -
r2137: Major Facilitator(MFS) TCDB:2.A.1.14.6 | Chloride [extracellular space] ⇌ Chloride [cytosol] | several | - | SPJ1_RS01275 or SPJ1_RS04620 | -
t7ACZP: 7-Aminoclonazepam transport, reversible, hypothetical reaction | 7-Aminoclonazepam [extracellular space] ⇌ 7-Aminoclonazepam [cytosol] | several | - | - | -
tANZP: 7-Amino Nitrozepam transport, reversible, hypothetical reaction | 7-Amino Nitrozepam [extracellular space] ⇌ 7-Amino Nitrozepam [cytosol] | several | - | - | -
tCAP: Chloramphenicol transport, reversible, hypothetical reaction | Chloramphenicol [extracellular space] ⇌ Chloramphenicol [cytosol] | several | - | - | -
tCZP: Clonazepam transport, reversible, hypothetical reaction | Clonazepam [extracellular space] ⇌ Clonazepam [cytosol] | several | - | - | -
tDHNA: Transport of 1,4-Dihydroxy-2-naphthoate, hypothetical reaction | 1,4-Dihydroxy-2-naphthoate [extracellular space] ⇌ 1,4-Dihydroxy-2-naphthoate [cytosol] | several | - | - | -
tNCAP: Nitrosochloramphenicol transport, reversible, hypothetical reaction | Nitrosochloramphenicol [extracellular space] ⇌ Nitrosochloramphenicol [cytosol] | several | - | - | -
tNZP: Nitrazepam transport, reversible, hypothetical reaction | Nitrazepam, Benzalin, Neozepam [extracellular space] ⇌ Nitrazepam, Benzalin, Neozepam [cytosol] | several | - | - | -
Cuabc: Copper transport via ABC system | ATP [cytosol] + Cu2+ [extracellular space] + H2O [cytosol] → ADP [cytosol] + Cu2+ [cytosol] + H+ [cytosol] + phosphate [cytosol] | several | 3.6.3.4 | WP_003106660.1 or SPJ1_RS03805 or SPJ1_RS08570 or SPJ1_RS04410 or SPJ1_RS10975 or SPJ1_RS00035 | -
Cut1: Copper export via ATPase | ATP [cytosol] + Cu2+ [cytosol] + H2O [cytosol] → ADP [cytosol] + Cu2+ [extracellular space] + H+ [cytosol] + phosphate [cytosol] | several | 3.6.3, 3.6.3.4 | SPJ1_RS04410 or WP_003106660.1 or SPJ1_RS03805 or SPJ1_RS08570 or SPJ1_RS10975 or SPJ1_RS00035 | -
FOLABCCte: Folate Transport by ABCa11 | ATP [cytosol] + Folate [cytosol] + H2O [cytosol] → ADP [cytosol] + Folate [extracellular space] + H+ [cytosol] + phosphate [cytosol] | several | - | 1207545.3.2011_27.peg or 1207545.3.2012_27.peg or 1207545.3.2013_26.peg or 1207545.3.903_25.peg | -
FOLt: Folate Transport via Proton Symport | Folate [extracellular space] + H+ [extracellular space] ⇌ Folate [cytosol] + H+ [cytosol] | several | - | - | -
MG2abc: magnesium transport via ABC system | ATP [cytosol] + H2O [cytosol] + magnesium [extracellular space] → ADP [cytosol] + H+ [cytosol] + magnesium [cytosol] + phosphate [cytosol] | several | 3.6.3.2 | - | -
MGt5: magnesium transport in/out via permease (no H+) | magnesium [cytosol] ⇌ magnesium [extracellular space] | several | - | WP_003105810.1 or (SPJ1_RS04090 or SPJ1_RS07915 or SPJ1_RS04860) | -
RIBABCte: D-ribose transport out via ABC system | ATP [cytosol] + H2O [cytosol] + D-ribose [cytosol] → ADP [cytosol] + H+ [cytosol] + phosphate [cytosol] + D-ribose [extracellular space] | several | - | SPJ1_RS04175 and SPJ1_RS04180 and SPJ1_RS04190 and (SPJ1_RS04185 or SPJ1_RS07350) | -
RIBabc: D-ribose transport via ABC system | ATP [cytosol] + H2O [cytosol] + D-ribose [extracellular space] → ADP [cytosol] + H+ [cytosol] + phosphate [cytosol] + D-ribose [cytosol] | several | 3.6.3.17 | SPJ1_RS04175 and (SPJ1_RS07350 or SPJ1_RS04185) and SPJ1_RS04190 and SPJ1_RS04180 | -